Gut microbiome atlas model msp_0091: Glyoxylate and dicarboxylate metabolism
Organism: Prevotella sp. CAG:604 (metagenomic species pangenome msp_0091)
8 reactions.
The model file names no subsystems; reactions are grouped by the subsystem or pathway that their identifiers have in BiGG, VMH, KEGG or MetaCyc, so a group may be only a fragment of its pathway.

- 2 H2O2 -> 2 H2O + O2 in the cytosol. hydrogen-peroxide:hydrogen-peroxide oxidoreductase (EC 1.11.1.6), no gene assigned.
- 4-Hydroxy-2-oxoglutarate -> Pyruvate + Glyoxalate in the cytosol. 4-Hydroxy-2-oxoglutarate glyoxylate-lyase (EC 4.1.3.16, 4.1.1.3, 4.1.2.14), no gene assigned.
- NADH + Glyoxalate + H+ -> NAD + Glycolate in the cytosol. Glycolate:NAD+ oxidoreductase (EC 1.1.1.26, 1.1.1.29), no gene assigned.
- O2 + Glycolate -> H2O2 + Glyoxalate in the cytosol. (S)-2-Hydroxy-acid:oxygen 2-oxidoreductase (EC 1.1.3.15), no gene assigned.
- NAD + Glycine + Tetrahydrofolate <-> NADH + CO2 + NH3 + 5-10-Methylenetetrahydrofolate in the cytosol. glycine synthase (EC 2.1.2.10), no gene assigned.
- H2O + NAD + Glycolaldehyde -> NADH + 2 H+ + Glycolate in the cytosol. glycolaldehyde:NAD+ oxidoreductase (EC 1.2.1.21), no gene assigned.
- H2O + 2-Phosphoglycolate -> Phosphate + H+ + Glycolate in the cytosol. 2-Phosphoglycolate phosphohydrolase (EC 3.1.3.18), no gene assigned.
- 2-Oxoglutarate + L-Glutamine + 2 H+ + 2 Reducedferredoxin -> 2 L-Glutamate + 2 Oxidizedferredoxin in the cytosol. L-Glutamate:ferredoxin oxidoreductase (transaminating) (EC 1.4.7.1), no gene assigned.